3-hydroxypropanoate/4-hydroxybutanate cycle in an organism or community that the file does not name
Subsystem of output (mishakula-group/BioEMMA_article), a genome-scale metabolic model of an organism or community that the file does not name. It holds 35 reactions and 28 genes.

1. carbonate hydro-lyase (carbon-dioxide-forming), EC 4.2.1.1
   H+ + H2CO3 <-> H2O + CO2  (cytosol)
   Genes: GJPNBCKF_01001 and GJPNBCKF_01002 and GJPNBCKF_01007 and GJPNBCKF_01011 and (GJPNBCKF_01621 or GJPNBCKF_03358)

2. Acetyl-CoA:acetyl-CoA C-acetyltransferase, EC 2.3.1.16, 2.3.1.9
   2 Acetyl-CoA <-> CoA + Acetoacetyl-CoA  (cytosol)
   Genes: GJPNBCKF_00898 or GJPNBCKF_00947 or GJPNBCKF_01068 or GJPNBCKF_03123 or GJPNBCKF_03967

3. (S)-3-Hydroxybutanoyl-CoA:NAD+ oxidoreductase, EC 1.1.1.35
   NAD + (S)-3-Hydroxybutyryl-CoA <-> H+ + NADH + Acetoacetyl-CoA  (cytosol)
   Genes: (GJPNBCKF_01067 or GJPNBCKF_03124) and GJPNBCKF_03969

4. 3-oxopropanoate:NADP+ oxidoreductase (CoA-malonylating), EC 1.2.1.18
   NADP + CoA + 3-Oxopropanoate <-> H+ + NADPH + Malonyl-CoA  (cytosol)
   Genes: GJPNBCKF_02933 or GJPNBCKF_03333 or GJPNBCKF_03979

5. (R)-Methylmalonyl-CoA CoA-carbonylmutase, EC 5.4.99.2
   L-methylmalonyl-CoA <-> Succinyl-CoA  (cytosol)
   Genes: GJPNBCKF_02383

6. succinate-semialdehyde:NADP+ oxidoreductase (CoA-acylating), EC 1.2.1.76
   H+ + NADPH + Succinyl-CoA <-> NADP + CoA + 4-Oxobutanoate  (cytosol)
   Genes: GJPNBCKF_01519

7. butanoyl-CoA:acetyl-CoA C-butanoyltransferase, EC 2.3.1.16, 2.3.1.9
   Acetyl-CoA + Butyryl-CoA <-> CoA + 3-Oxohexanoyl-CoA  (cytosol)
   Genes: GJPNBCKF_00898 or GJPNBCKF_00947 or GJPNBCKF_01068 or GJPNBCKF_03123 or GJPNBCKF_03967

8. (S)-Hydroxyhexanoyl-CoA:NAD+ oxidoreductase, EC 1.1.1.35
   NAD + (S)-Hydroxyhexanoyl-CoA <-> H+ + NADH + 3-Oxohexanoyl-CoA  (cytosol)
   Genes: (GJPNBCKF_01067 or GJPNBCKF_03124) and GJPNBCKF_03969

9. (S)-3-Hydroxybutanoyl-CoA hydro-lyase, EC 4.2.1.55
   (S)-3-Hydroxybutyryl-CoA <-> H2O + Crotonyl-CoA  (cytosol)

10. (3R)-3-Hydroxybutanoyl-CoA hydro-lyase, EC 4.2.1.55
   (R)-3-Hydroxybutanoyl-CoA <-> H2O + Crotonyl-CoA  (cytosol)

11. rxn03874, EC 4.2.1.55
   H2O + H+ + Crotonyl-CoA <-> 3-Hydroxybutanoyl-CoA  (cytosol)

12. 3-Hydroxypropionyl-CoA hydro-lyase, EC 4.2.1.17
   3-Hydroxypropanoyl-CoA <-> H2O + Acrylyl-CoA  (cytosol)
   Genes: (GJPNBCKF_01067 or GJPNBCKF_03124) and (GJPNBCKF_03970 or GJPNBCKF_03971)

13. propanoyl-CoA:NADP+ 2-oxidoreductase, EC 1.3.1.84
   NADPH + Acrylyl-CoA -> NADP + Propionyl-CoA  (cytosol)
   Genes: GJPNBCKF_03463

14. (S)-3-Hydroxyhexadecanoyl-CoA:NAD+ oxidoreductase, EC 1.1.1.35
   NAD + (S)-3-Hydroxyhexadecanoyl-CoA <-> H+ + NADH + 3-Oxopalmitoyl-CoA  (cytosol)
   Genes: (GJPNBCKF_01067 or GJPNBCKF_03124) and GJPNBCKF_03969

15. (S)-3-Hydroxydodecanoyl-CoA:NAD+ oxidoreductase, EC 1.1.1.35
   NAD + (S)-3-Hydroxydodecanoyl-CoA <-> H+ + NADH + 3-Oxododecanoyl-CoA  (cytosol)
   Genes: (GJPNBCKF_01067 or GJPNBCKF_03124) and GJPNBCKF_03969

16. (S)-Hydroxydecanoyl-CoA:NAD+ oxidoreductase, EC 1.1.1.35
   NAD + (S)-Hydroxydecanoyl-CoA <-> H+ + NADH + 3-Oxodecanoyl-CoA  (cytosol)
   Genes: (GJPNBCKF_01067 or GJPNBCKF_03124) and GJPNBCKF_03969

17. (S)-Hydroxyoctanoyl-CoA:NAD+ oxidoreductase, EC 1.1.1.35
   NAD + (S)-Hydroxyoctanoyl-CoA <-> H+ + NADH + 3-Oxooctanoyl-CoA  (cytosol)
   Genes: (GJPNBCKF_01067 or GJPNBCKF_03124) and GJPNBCKF_03969

18. 3alpha,7alpha,24-trihydroxy-5beta-cholestanoyl-CoA:NAD+ oxidoreductase, EC 1.1.1.35
   NAD + 3alpha,7alpha,24-Trihydroxy-5beta-cholestanoyl-CoA <-> H+ + NADH + 3alpha,7alpha-Dihydroxy-5beta-24-oxocholestanoyl-CoA  (cytosol)
   Genes: (GJPNBCKF_01067 or GJPNBCKF_03124) and GJPNBCKF_03969

19. 3alpha,7alpha,12alpha,24-tetrahydroxy-5beta-cholestanoyl-CoA:NAD+ oxidoreductase, EC 1.1.1.35
   NAD + 3alpha,7alpha,12alpha,24-Tetrahydroxy-5beta-cholestanoyl-CoA <-> H+ + NADH + 3alpha,7alpha,12alpha-Trihydroxy-5beta-24-oxocholestanoyl-CoA  (cytosol)
   Genes: (GJPNBCKF_01067 or GJPNBCKF_03124) and GJPNBCKF_03969

20. 3alpha,7alpha,12alpha,24-tetrahydroxy-5beta-cholestanoyl-CoA:NAD+ oxidoreductase, EC 1.1.1.35
   NAD + (24R,25R)-3alpha,7alpha,12alpha,24-Tetrahydroxy-5beta-cholestan-26- oyl-CoA <-> H+ + NADH + 3alpha,7alpha,12alpha-Trihydroxy-5beta-24-oxocholestanoyl-CoA  (cytosol)
   Genes: (GJPNBCKF_01067 or GJPNBCKF_03124) and GJPNBCKF_03969

21. (3S)-3-Hydroxyacyl-CoA:NAD+ oxidoreductase, EC 1.1.1.35
   NAD + (Hydroxymethylphenyl)succinyl-CoA <-> H+ + NADH + Benzoylsuccinyl-CoA  (cytosol)
   Genes: (GJPNBCKF_01067 or GJPNBCKF_03124) and GJPNBCKF_03969

22. (S)-3-hydroxyacyl-CoA:NAD+ oxidoreductase, EC 1.1.1.35
   H+ + NADH + 3-Oxoadipyl-CoA -> NAD + (3S)-3-Hydroxyadipyl-CoA  (cytosol)
   Genes: (GJPNBCKF_01067 or GJPNBCKF_03124) and GJPNBCKF_03969

23. Acetyl-CoA carbon-dioxide ligase, EC 2.1.3.15
   Acetyl-CoA + carboxybiotin -> Malonyl-CoA + BIOT  (cytosol)
   Genes: GJPNBCKF_01042 and GJPNBCKF_01680

24. (3S)-3-Hydroxyacyl-CoA:NAD+ oxidoreductase, EC 1.1.1.35
   NAD + (S)-3-Hydroxyacyl-CoA <-> H+ + NADH + 3-Oxoacyl-CoA  (cytosol)
   Genes: (GJPNBCKF_01067 or GJPNBCKF_03124) and GJPNBCKF_03969

25. (S)-3-Hydroxytetradecanoyl-CoA:NAD+ oxidoreductase, EC 1.1.1.35
   H+ + NADH + 3-Oxotetradecanoyl-CoA -> NAD + (S)-3-Hydroxytetradecanoyl-CoA  (cytosol)
   Genes: (GJPNBCKF_01067 or GJPNBCKF_03124) and GJPNBCKF_03969

26. rxn07680, EC 1.1.1.35
   NAD + 3-Hydroxy-OPC8-CoA <-> H+ + NADH + 3-Oxo-OPC8-CoA  (cytosol)
   Genes: (GJPNBCKF_01067 or GJPNBCKF_03124) and GJPNBCKF_03969

27. rxn07684, EC 1.1.1.35
   NAD + 3-Hydroxy-OPC6-CoA <-> H+ + NADH + 3-Oxo-OPC6-CoA  (cytosol)
   Genes: (GJPNBCKF_01067 or GJPNBCKF_03124) and GJPNBCKF_03969

28. rxn07688, EC 1.1.1.35
   NAD + 3-Hydroxy-OPC4-CoA <-> H+ + NADH + 3-Oxo-OPC4-CoA  (cytosol)
   Genes: (GJPNBCKF_01067 or GJPNBCKF_03124) and GJPNBCKF_03969

29. 3-hydroxy-5-methylhex-4-enoyl-CoA:NAD+ oxidoreductase, EC 1.1.1.35
   NAD + 3-Hydroxy-5-methylhex-4-enoyl-CoA <-> H+ + NADH + 5-Methyl-3-oxo-4-hexenoyl-CoA  (cytosol)
   Genes: (GJPNBCKF_01067 or GJPNBCKF_03124) and GJPNBCKF_03969

30. 3-hydroxyacyl-CoA dehydrogenase (3-oxooctadecanoyl-CoA), EC 1.1.1.35
   NAD + (S)-3-Hydroxyoctadecanoyl-CoA -> H+ + NADH + 3-Oxostearoyl-CoA  (cytosol)
   Genes: (GJPNBCKF_01067 or GJPNBCKF_03124) and GJPNBCKF_03969

31. 3-Hydroxy-2-methylpropanoate:NAD+ oxidoreductase, EC 1.1.1.35
   NAD + (2R)-3-hydroxy-2-methylpropanoate <-> H+ + NADH + (2S)-2-methyl-3-oxopropanoate  (cytosol)
   Genes: (GJPNBCKF_01067 or GJPNBCKF_03124) and GJPNBCKF_03969

32. 4-hydroxybutyrate:CoA ligase (AMP-forming), EC 6.2.1.40
   ATP + CoA + 4-Hydroxybutanoate -> PPi + H+ + AMP + 4-Hydroxybutyryl-CoA  (cytosol)
   Genes: GJPNBCKF_00184 or GJPNBCKF_00287

33. 3-hydroxypropionate:NADP+ oxidoreductase, EC 1.1.1.298
   H+ + NADPH + 3-Oxopropanoate -> NADP + Hydracrylic acid  (cytosol)
   Genes: GJPNBCKF_03610

34. biotin-carboxyl-carrier-protein:carbon-dioxide ligase (ADP-forming), EC 6.3.4.14
   ATP + H2CO3 + Holo-[carboxylase] -> Phosphate + H+ + ADP + Carboxybiotin-carboxyl-carrier protein  (cytosol)
   Genes: GJPNBCKF_03465

35. Acetyl-CoA:carbon-dioxide ligase (ADP-forming), EC 2.1.3.15
   Acetyl-CoA + Carboxybiotin-carboxyl-carrier protein -> Malonyl-CoA + Holo-[carboxylase]  (cytosol)
   Genes: GJPNBCKF_01042 and GJPNBCKF_01680

Genes: GJPNBCKF_01001, GJPNBCKF_01002, GJPNBCKF_01007, GJPNBCKF_01011, GJPNBCKF_01621, GJPNBCKF_03358, GJPNBCKF_00898, GJPNBCKF_00947, GJPNBCKF_01068, GJPNBCKF_03123, GJPNBCKF_03967, GJPNBCKF_02933, GJPNBCKF_03333, GJPNBCKF_03979, GJPNBCKF_02383, GJPNBCKF_03463, GJPNBCKF_01067, GJPNBCKF_03124, GJPNBCKF_03969, GJPNBCKF_03970, GJPNBCKF_03971, GJPNBCKF_01042, GJPNBCKF_01680, GJPNBCKF_03465, GJPNBCKF_00184, GJPNBCKF_00287, GJPNBCKF_01519, GJPNBCKF_03610